A KEGG organism pathway
Organism: Yersinia pestis El Dorado (Prokaryotes > Bacteria > Enterobacteria > Yersinia)
Genes are placed on KEGG's reference pathway by orthology. The organism may not use every step.

[Reactions]
* UDP-N-acetyl-alpha-D-glucosamine => UDP-N-acetyl-3-(1-carboxyvinyl)-D-glucosamine. Phosphoenolpyruvate + UDP-N-acetyl-alpha-D-glucosamine <=> UDP-N-acetyl-3-(1-carboxyvinyl)-D-glucosamine + Orthophosphate (R00660, EC 2.5.1.7). Catalysed by UDP-N-acetylglucosamine 1-carboxyvinyltransferase: murA (CH46_1521).
* UDP-N-acetyl-3-(1-carboxyvinyl)-D-glucosamine => UDP-N-acetylmuramate. UDP-N-acetylmuramate + NAD+ <=> UDP-N-acetyl-3-(1-carboxyvinyl)-D-glucosamine + NADH + H+ (R03191, EC 1.3.1.98). Catalysed by UDP-N-acetylmuramate dehydrogenase: murB (CH46_1313).
* UDP-N-acetylmuramate => UDP-N-acetylmuramoyl-L-alanine. ATP + UDP-N-acetylmuramate + L-Alanine <=> ADP + Orthophosphate + UDP-N-acetylmuramoyl-L-alanine (R03193, EC 6.3.2.8). Catalysed by UDP-N-acetylmuramate--alanine ligase: murC (CH46_361).
* UDP-N-acetylmuramoyl-L-alanine => UDP-N-acetylmuramoyl-L-alanyl-D-glutamate. ATP + UDP-N-acetylmuramoyl-L-alanine + D-Glutamate <=> ADP + Orthophosphate + UDP-N-acetylmuramoyl-L-alanyl-D-glutamate (R02783, EC 6.3.2.9). Catalysed by UDP-N-acetylmuramoylalanine--D-glutamate ligase: murD (CH46_364).
* UDP-N-acetylmuramoyl-L-alanyl-gamma-D-glutamyl-L-lysine + D-Alanyl-D-alanine => UDPMurNAc(oyl-L-Ala-D-gamma-Glu-L-Lys-D-Ala-D-Ala). ATP + UDP-N-acetylmuramoyl-L-alanyl-gamma-D-glutamyl-L-lysine + D-Alanyl-D-alanine <=> ADP + Orthophosphate + UDPMurNAc(oyl-L-Ala-D-gamma-Glu-L-Lys-D-Ala-D-Ala) (R04573, EC 6.3.2.10). Catalysed by UDP-N-acetylmuramoyl-tripeptide--D-alanyl-D-alanine ligase: murF (CH46_366).
* UDPMurNAc(oyl-L-Ala-D-gamma-Glu-L-Lys-D-Ala-D-Ala) + di-trans,poly-cis-Undecaprenyl phosphate => MurAc(oyl-L-Ala-D-gamma-Glu-L-Lys-D-Ala-D-Ala)-diphospho-undecaprenol. UDPMurNAc(oyl-L-Ala-D-gamma-Glu-L-Lys-D-Ala-D-Ala) + di-trans,poly-cis-Undecaprenyl phosphate <=> UMP + MurAc(oyl-L-Ala-D-gamma-Glu-L-Lys-D-Ala-D-Ala)-diphospho-undecaprenol (R05629, EC 2.7.8.13). Catalysed by phospho-N-acetylmuramoyl-pentapeptide-transferase: mraY (CH46_365).
* MurAc(oyl-L-Ala-D-gamma-Glu-L-Lys-D-Ala-D-Ala)-diphospho-undecaprenol => Undecaprenyl-diphospho-N-acetylmuramoyl-(N-acetylglucosamine)-L-alanyl-gamma-D-glutamyl-L-lysyl-D-alanyl-D-alanine. MurAc(oyl-L-Ala-D-gamma-Glu-L-Lys-D-Ala-D-Ala)-diphospho-undecaprenol + UDP-N-acetyl-alpha-D-glucosamine <=> Undecaprenyl-diphospho-N-acetylmuramoyl-(N-acetylglucosamine)-L-alanyl-gamma-D-glutamyl-L-lysyl-D-alanyl-D-alanine + UDP (R05662, EC 2.4.1.227). Catalysed by UDP-N-acetylglucosamine--N-acetylmuramyl-(pentapeptide) pyrophosphoryl-undecaprenol N-acetylglucosamine transferase: murG (CH46_362).
* UDP-N-acetylmuramoyl-L-alanyl-D-glutamate => UDP-N-acetylmuramoyl-L-alanyl-gamma-D-glutamyl-meso-2,6-diaminopimelate. ATP + UDP-N-acetylmuramoyl-L-alanyl-D-glutamate + meso-2,6-Diaminoheptanedioate <=> ADP + Orthophosphate + UDP-N-acetylmuramoyl-L-alanyl-gamma-D-glutamyl-meso-2,6-diaminopimelate (R02788, EC 6.3.2.13). Catalysed by UDP-N-acetylmuramoyl-L-alanyl-D-glutamate--2,6-diaminopimelate ligase: murE (CH46_367).
* UDP-N-acetylmuramoyl-L-alanyl-gamma-D-glutamyl-meso-2,6-diaminopimelate + D-Alanyl-D-alanine => UDP-N-acetylmuramoyl-L-alanyl-D-glutamyl-6-carboxy-L-lysyl-D-alanyl-D-alanine. ATP + UDP-N-acetylmuramoyl-L-alanyl-gamma-D-glutamyl-meso-2,6-diaminopimelate + D-Alanyl-D-alanine <=> ADP + Orthophosphate + UDP-N-acetylmuramoyl-L-alanyl-D-glutamyl-6-carboxy-L-lysyl-D-alanyl-D-alanine (R04617, EC 6.3.2.10). Catalysed by UDP-N-acetylmuramoyl-tripeptide--D-alanyl-D-alanine ligase: murF.
* UDP-N-acetylmuramoyl-L-alanyl-D-glutamyl-6-carboxy-L-lysyl-D-alanyl-D-alanine + di-trans,poly-cis-Undecaprenyl phosphate => Undecaprenyl-diphospho-N-acetylmuramoyl-L-alanyl-D-glutamyl-meso-2,6-diaminopimeloyl-D-alanyl-D-alanine. UDP-N-acetylmuramoyl-L-alanyl-D-glutamyl-6-carboxy-L-lysyl-D-alanyl-D-alanine + di-trans,poly-cis-Undecaprenyl phosphate <=> UMP + Undecaprenyl-diphospho-N-acetylmuramoyl-L-alanyl-D-glutamyl-meso-2,6-diaminopimeloyl-D-alanyl-D-alanine (R05630, EC 2.7.8.13). Catalysed by phospho-N-acetylmuramoyl-pentapeptide-transferase: mraY.
* Undecaprenyl-diphospho-N-acetylmuramoyl-L-alanyl-D-glutamyl-meso-2,6-diaminopimeloyl-D-alanyl-D-alanine => Undecaprenyl-diphospho-N-acetylmuramoyl-(N-acetylglucosamine)-L-alanyl-D-glutamyl-meso-2,6-diaminopimeloyl-D-alanyl-D-alanine. Undecaprenyl-diphospho-N-acetylmuramoyl-L-alanyl-D-glutamyl-meso-2,6-diaminopimeloyl-D-alanyl-D-alanine + UDP-N-acetyl-alpha-D-glucosamine <=> Undecaprenyl-diphospho-N-acetylmuramoyl-(N-acetylglucosamine)-L-alanyl-D-glutamyl-meso-2,6-diaminopimeloyl-D-alanyl-D-alanine + UDP (R05032, EC 2.4.1.227). Catalysed by UDP-N-acetylglucosamine--N-acetylmuramyl-(pentapeptide) pyrophosphoryl-undecaprenol N-acetylglucosamine transferase: murG.
* UDP-N-acetyl-3-(1-carboxyvinyl)-D-glucosamine => UDP-N-acetylmuramate. UDP-N-acetylmuramate + NADP+ <=> UDP-N-acetyl-3-(1-carboxyvinyl)-D-glucosamine + NADPH + H+ (R03192, EC 1.3.1.98). Catalysed by UDP-N-acetylmuramate dehydrogenase: murB.
* D-Alanine <=> D-Alanyl-D-alanine. ATP + 2 D-Alanine <=> ADP + Orthophosphate + D-Alanyl-D-alanine (R01150, EC 6.3.2.4). Catalysed by D-alanine-D-alanine ligase: CH46_360.
* trans,trans-Farnesyl diphosphate => di-trans,poly-cis-Undecaprenyl diphosphate. trans,trans-Farnesyl diphosphate + 8 Isopentenyl diphosphate <=> di-trans,poly-cis-Undecaprenyl diphosphate + 8 Diphosphate (R06447, EC 2.5.1.31). Catalysed by undecaprenyl diphosphate synthase: uppS (CH46_4095).
* di-trans,poly-cis-Undecaprenyl diphosphate => di-trans,poly-cis-Undecaprenyl phosphate. di-trans,poly-cis-Undecaprenyl diphosphate + H2O <=> di-trans,poly-cis-Undecaprenyl phosphate + Orthophosphate (R05627, EC 3.6.1.27). Catalysed by undecaprenyl-diphosphatase: uppP (CH46_269); undecaprenyl-diphosphatase: CH46_3805.

[Other genes on the map]
* mtgA (CH46_1537): monofunctional biosynthetic peptidoglycan transglycosylase [K03814; EC 2.4.99.28]
* dacB (CH46_1582): D-alanyl-D-alanine carboxypeptidase/D-alanyl-D-alanine-endopeptidase [K07259; EC 3.4.16.4, 3.4.21.-]
* mrcB (CH46_1697): penicillin-binding protein 1B [K05365; EC 2.4.99.28, 3.4.16.4]
* pbpC (CH46_2316): penicillin-binding protein 1C [K05367; EC 2.4.99.28]
* mrdA (CH46_2511): penicillin-binding protein 2 [K05515; EC 3.4.16.4]
* mrdB (CH46_2512): rod shape-determining protein RodA [K05837; EC 2.4.99.28]
* dacA (CH46_2514): D-alanyl-D-alanine carboxypeptidase dacA [K07258; EC 3.4.16.4]
* CH46_2545: transglycosylase family protein [K12551; EC 2.4.99.28]
* ftsW (CH46_363): cell division protein FtsW [K03588; EC 2.4.99.28]
* ftsI (CH46_368): peptidoglycan synthase ftsI [K03587; EC 3.4.16.4]
* dacC (CH46_3809): D-alanyl-D-alanine carboxypeptidase dacC [K07258; EC 3.4.16.4]
* CH46_771: penicillin-binding, 1A family protein [K05366; EC 2.4.99.28, 3.4.16.4]

[Compounds on the reference map, across all species]
UDP-N-acetyl-alpha-D-glucosamine; D-Alanine; trans,trans-Farnesyl diphosphate; UDP-N-acetylmuramoyl-L-alanyl-D-glutamate; D-Alanyl-D-alanine; UDP-N-acetylmuramate; UDP-N-acetylmuramoyl-L-alanine; di-trans,poly-cis-Undecaprenyl diphosphate; UDP-N-acetyl-3-(1-carboxyvinyl)-D-glucosamine; UDPMurNAc(oyl-L-Ala-D-gamma-Glu-L-Lys-D-Ala-D-Ala); MurAc(oyl-L-Ala-D-gamma-Glu-L-Lys-D-Ala-D-Ala)-diphospho-undecaprenol; UDP-N-acetylmuramoyl-L-alanyl-gamma-D-glutamyl-meso-2,6-diaminopimelate; UDP-N-acetylmuramoyl-L-alanyl-D-glutamyl-6-carboxy-L-lysyl-D-alanyl-D-alanine; UDP-N-acetylmuramoyl-L-alanyl-gamma-D-glutamyl-L-lysine; Undecaprenyl-diphospho-N-acetylmuramoyl-(N-acetylglucosamine)-L-alanyl-gamma-D-glutamyl-L-lysyl-D-alanyl-D-alanine; Undecaprenyl-diphospho-N-acetylmuramoyl-(N-acetylglucosamine)-L-alanyl-D-isoglutaminyl-L-lysyl-D-alanyl-D-alanine; Undecaprenyl-diphospho-N-acetylmuramoyl-(N-acetylglucosamine)-L-alanyl-D-isoglutaminyl-L-lysyl-(glycyl)5-D-alanyl-D-alanine; Crosslinked peptidoglycan; Undecaprenyl-diphospho-N-acetylmuramoyl-L-alanyl-D-glutamyl-meso-2,6-diaminopimeloyl-D-alanyl-D-alanine; Undecaprenyl-diphospho-N-acetylmuramoyl-(N-acetylglucosamine)-L-alanyl-D-glutamyl-meso-2,6-diaminopimeloyl-D-alanyl-D-alanine; Undecaprenyl-diphospho-N-acetylmuramoyl-(N-acetylglucosamine)-L-alanyl-D-isoglutaminyl-L-lysyl-(glycyl)-D-alanyl-D-alanine; Undecaprenyl-diphospho-N-acetylmuramoyl-(N-acetylglucosamine)-L-alanyl-D-isoglutaminyl-L-lysyl-(glycyl)3-D-alanyl-D-alanine; Undecaprenyl-diphospho-N-acetylmuramoyl-(N-acetylglucosamine)-L-alanyl-gamma-D-glutamyl-L-lysyl-(L-alanyl-L-alanyl)-D-alanyl-D-alanine; Undecaprenyl-diphospho-N-acetylmuramoyl-(N-acetylglucosamine)-L-alanyl-gamma-D-glutamyl-L-lysyl-(L-alanyl)-D-alanyl-D-alanine; di-trans,poly-cis-Undecaprenyl phosphate; di-trans,poly-cis-Undecaprenol; UDP-N-acetyl-alpha-D-muramoyl-L-alanyl-L-glutamate

Name of this pathway: Peptidoglycan biosynthesis - Yersinia pestis El Dorado
KEGG pathway ypl00550
Class: Metabolism > Glycan biosynthesis and metabolism

Peptidoglycan is a macromolecule made of long aminosugar strands cross-linked by short peptides. It forms the cell wall in bacteria surrounding the cytoplasmic membrane. The glycan strands are typically comprised of repeating N-acetylglucosamine (GlcNAc) and N-acetylmuramic acid (MurNAc) disaccharides. Each MurNAc is linked to a peptide of three to five amino acid residues. Disaccharide subunits are first assembled on the cytoplasmic side of the bacterial membrane on a polyisoprenoid anchor (lipid I and II). Polymerization of disaccharide subunits by transglycosylases and cross-linking of glycan strands by transpeptidases occur on the other side of the membrane. Bacterial cell wall biosynthesis inhibitors form a major class of antibiotics.

[Related pathways]
* D-Amino acid metabolism; Amino sugar and nucleotide sugar metabolism; Terpenoid backbone biosynthesis
